Primary amine metabolism in Escherichia coli FRIK1997
Subsystem of AGORA2 Escherichia coli FRIK1997, a genome-scale metabolic model of Escherichia coli FRIK1997, version 2.01. It holds 3 reactions and 4 genes.

1. Octopamine hydro-lyase (deaminating)
   p-Hydroxyphenylethanolamine <-> (4-hydroxyphenyl)acetaldehyde + Ammonium  (cytosol)
   Genes: BC48_RS17305 or WP_000174589.1

2. NADH:trimethylamine-N-oxide oxidoreductase, irreversible
   Flavin adenine dinucleotide oxidized + Water + trimethylamine -> Flavin adenine dinucleotide reduced + proton + Trimethylamine N-oxide  (cytosol)
   Genes: BC48_RS13970 or BC48_RS07125

3. NADH:trimethylamine-N-oxide oxidorductase, irreversible
   2 proton + Nicotinamide adenine dinucleotide - reduced + Trimethylamine N-oxide -> Water + Nicotinamide adenine dinucleotide + trimethylamine  (cytosol)
   Genes: BC48_RS07125 or BC48_RS13970